A KEGG organism pathway
Organism: Bacillus aerophilus (Prokaryotes > Bacteria > Bacilli > Bacillus) (part 1 of 7)
Derived from the reference map by orthology, which does not show that the pathway is active here.

Reaction sequence 1
(1) Acetyl-[acyl-carrier protein] + Malonyl-[acyl-carrier protein] <=> Acetoacetyl-[acp]. Acetyl-[acyl-carrier protein] + Malonyl-[acyl-carrier protein] <=> Acetoacetyl-[acp] + CO2 + Acyl-carrier protein (R04355, EC 2.3.1.179). Catalysed by 3-oxoacyl-[acyl-carrier-protein] synthase II: fabF (BAE_08800), fabF (BAE_13200).
(2) Acetoacetyl-[acp] <=> (3R)-3-Hydroxybutanoyl-[acyl-carrier protein]. (3R)-3-Hydroxybutanoyl-[acyl-carrier protein] + NADP+ <=> Acetoacetyl-[acp] + NADPH + H+ (R04533, EC 1.1.1.100). Catalysed by 3-oxoacyl-[acyl-carrier protein] reductase: fabG (BAE_01340), BAE_03430, BAE_13805, BAE_13810, BAE_14315, BAE_15345, fabG (BAE_15865).
(3) (3R)-3-Hydroxybutanoyl-[acyl-carrier protein] <=> But-2-enoyl-[acyl-carrier protein]. (3R)-3-Hydroxybutanoyl-[acyl-carrier protein] <=> But-2-enoyl-[acyl-carrier protein] + H2O (R04428, EC 4.2.1.59). Catalysed by 3-hydroxyacyl-[acyl-carrier-protein] dehydratase: fabZ (BAE_05345).
(4) But-2-enoyl-[acyl-carrier protein] <=> Butyryl-[acp]. Butyryl-[acp] + NAD+ <=> But-2-enoyl-[acyl-carrier protein] + NADH + H+ (R04429, EC 1.3.1.9). Catalysed by enoyl-[acyl-carrier protein] reductase I: BAE_13435. Alternatively: Butyryl-[acp] + NADP+ <=> But-2-enoyl-[acyl-carrier protein] + NADPH + H+ (R04430, EC 1.3.1.10, 1.3.1.104). Catalysed by enoyl-[acyl-carrier protein] reductase I: BAE_13435; enoyl-[acyl-carrier protein] reductase III: BAE_11815.
(5) Butyryl-[acp] + Malonyl-[acyl-carrier protein] <=> 3-Oxohexanoyl-[acp]. Butyryl-[acp] + Malonyl-[acyl-carrier protein] <=> 3-Oxohexanoyl-[acp] + CO2 + Acyl-carrier protein (R04952, EC 2.3.1.179). Catalysed by 3-oxoacyl-[acyl-carrier-protein] synthase II: fabF.
(6) 3-Oxohexanoyl-[acp] <=> (3R)-3-Hydroxyhexanoyl-[acyl-carrier protein]. (3R)-3-Hydroxyhexanoyl-[acyl-carrier protein] + NADP+ <=> 3-Oxohexanoyl-[acp] + NADPH + H+ (R04953, EC 1.1.1.100). Catalysed by 3-oxoacyl-[acyl-carrier protein] reductase: fabG, BAE_03430, BAE_13805, BAE_13810, BAE_14315, BAE_15345.
(7) (3R)-3-Hydroxyhexanoyl-[acyl-carrier protein] <=> trans-Hex-2-enoyl-[acp]. (3R)-3-Hydroxyhexanoyl-[acyl-carrier protein] <=> trans-Hex-2-enoyl-[acp] + H2O (R04954, EC 4.2.1.59). Catalysed by 3-hydroxyacyl-[acyl-carrier-protein] dehydratase: fabZ.
(8) trans-Hex-2-enoyl-[acp] <=> Hexanoyl-[acp]. Hexanoyl-[acp] + NAD+ <=> trans-Hex-2-enoyl-[acp] + NADH + H+ (R04955, EC 1.3.1.9). Catalysed by enoyl-[acyl-carrier protein] reductase I: BAE_13435. Alternatively: Hexanoyl-[acp] + NADP+ <=> trans-Hex-2-enoyl-[acp] + NADPH + H+ (R04956, EC 1.3.1.10, 1.3.1.104). Catalysed by enoyl-[acyl-carrier protein] reductase I: BAE_13435; enoyl-[acyl-carrier protein] reductase III: BAE_11815.
(9) Hexanoyl-[acp] + Malonyl-[acyl-carrier protein] <=> 3-Oxooctanoyl-[acp]. Hexanoyl-[acp] + Malonyl-[acyl-carrier protein] <=> 3-Oxooctanoyl-[acp] + CO2 + Acyl-carrier protein (R04957, EC 2.3.1.179). Catalysed by 3-oxoacyl-[acyl-carrier-protein] synthase II: fabF.
(10) 3-Oxooctanoyl-[acp] <=> (3R)-3-Hydroxyoctanoyl-[acyl-carrier protein]. (3R)-3-Hydroxyoctanoyl-[acyl-carrier protein] + NADP+ <=> 3-Oxooctanoyl-[acp] + NADPH + H+ (R04536, EC 1.1.1.100). Catalysed by 3-oxoacyl-[acyl-carrier protein] reductase: fabG, BAE_03430, BAE_13805, BAE_13810, BAE_14315, BAE_15345.
(11) (3R)-3-Hydroxyoctanoyl-[acyl-carrier protein] <=> trans-Oct-2-enoyl-[acp]. (3R)-3-Hydroxyoctanoyl-[acyl-carrier protein] <=> trans-Oct-2-enoyl-[acp] + H2O (R04537, EC 4.2.1.59). Catalysed by 3-hydroxyacyl-[acyl-carrier-protein] dehydratase: fabZ.
(12) trans-Oct-2-enoyl-[acp] <=> Octanoyl-[acp]. Octanoyl-[acp] + NAD+ <=> trans-Oct-2-enoyl-[acp] + NADH + H+ (R04958, EC 1.3.1.9). Catalysed by enoyl-[acyl-carrier protein] reductase I: BAE_13435. Alternatively: Octanoyl-[acp] + NADP+ <=> trans-Oct-2-enoyl-[acp] + NADPH + H+ (R04959, EC 1.3.1.10, 1.3.1.104). Catalysed by enoyl-[acyl-carrier protein] reductase I: BAE_13435; enoyl-[acyl-carrier protein] reductase III: BAE_11815.
(13) Octanoyl-[acp] + Malonyl-[acyl-carrier protein] <=> 3-Oxodecanoyl-[acp]. Octanoyl-[acp] + Malonyl-[acyl-carrier protein] <=> 3-Oxodecanoyl-[acp] + CO2 + Acyl-carrier protein (R04960, EC 2.3.1.179). Catalysed by 3-oxoacyl-[acyl-carrier-protein] synthase II: fabF.
(14) 3-Oxodecanoyl-[acp] <=> (3R)-3-Hydroxydecanoyl-[acyl-carrier protein]. (3R)-3-Hydroxydecanoyl-[acyl-carrier protein] + NADP+ <=> 3-Oxodecanoyl-[acp] + NADPH (R04534, EC 1.1.1.100). Catalysed by 3-oxoacyl-[acyl-carrier protein] reductase: fabG, BAE_03430, BAE_13805, BAE_13810, BAE_14315, BAE_15345.
(15) (3R)-3-Hydroxydecanoyl-[acyl-carrier protein] <=> trans-Dec-2-enoyl-[acp]. (3R)-3-Hydroxydecanoyl-[acyl-carrier protein] <=> trans-Dec-2-enoyl-[acp] + H2O (R04535, EC 4.2.1.59). Catalysed by 3-hydroxyacyl-[acyl-carrier-protein] dehydratase: fabZ.
(16) trans-Dec-2-enoyl-[acp] <=> Decanoyl-[acp]. Decanoyl-[acp] + NAD+ <=> trans-Dec-2-enoyl-[acp] + NADH + H+ (R04961, EC 1.3.1.9). Catalysed by enoyl-[acyl-carrier protein] reductase I: BAE_13435. Alternatively: Decanoyl-[acp] + NADP+ <=> trans-Dec-2-enoyl-[acp] + NADPH + H+ (R04962, EC 1.3.1.10, 1.3.1.104). Catalysed by enoyl-[acyl-carrier protein] reductase I: BAE_13435; enoyl-[acyl-carrier protein] reductase III: BAE_11815.
(17) Decanoyl-[acp] + Malonyl-[acyl-carrier protein] <=> 3-Oxododecanoyl-[acp]. Decanoyl-[acp] + Malonyl-[acyl-carrier protein] <=> 3-Oxododecanoyl-[acp] + CO2 + Acyl-carrier protein (R04963, EC 2.3.1.179). Catalysed by 3-oxoacyl-[acyl-carrier-protein] synthase II: fabF.
(18) 3-Oxododecanoyl-[acp] <=> (3R)-3-Hydroxydodecanoyl-[acyl-carrier protein]. (3R)-3-Hydroxydodecanoyl-[acyl-carrier protein] + NADP+ <=> 3-Oxododecanoyl-[acp] + NADPH + H+ (R04964, EC 1.1.1.100). Catalysed by 3-oxoacyl-[acyl-carrier protein] reductase: fabG, BAE_03430, BAE_13805, BAE_13810, BAE_14315, BAE_15345.
(19) (3R)-3-Hydroxydodecanoyl-[acyl-carrier protein] <=> trans-Dodec-2-enoyl-[acp]. (3R)-3-Hydroxydodecanoyl-[acyl-carrier protein] <=> trans-Dodec-2-enoyl-[acp] + H2O (R04965, EC 4.2.1.59). Catalysed by 3-hydroxyacyl-[acyl-carrier-protein] dehydratase: fabZ.
(20) trans-Dodec-2-enoyl-[acp] <=> Dodecanoyl-[acyl-carrier protein]. Dodecanoyl-[acyl-carrier protein] + NAD+ <=> trans-Dodec-2-enoyl-[acp] + NADH + H+ (R04724, EC 1.3.1.9). Catalysed by enoyl-[acyl-carrier protein] reductase I: BAE_13435. Alternatively: Dodecanoyl-[acyl-carrier protein] + NADP+ <=> trans-Dodec-2-enoyl-[acp] + NADPH + H+ (R04725, EC 1.3.1.10, 1.3.1.104). Catalysed by enoyl-[acyl-carrier protein] reductase I: BAE_13435; enoyl-[acyl-carrier protein] reductase III: BAE_11815.
(21) Dodecanoyl-[acyl-carrier protein] + Malonyl-[acyl-carrier protein] <=> 3-Oxotetradecanoyl-[acp]. Dodecanoyl-[acyl-carrier protein] + Malonyl-[acyl-carrier protein] <=> 3-Oxotetradecanoyl-[acp] + CO2 + Acyl-carrier protein (R04726, EC 2.3.1.179). Catalysed by 3-oxoacyl-[acyl-carrier-protein] synthase II: fabF.
(22) 3-Oxotetradecanoyl-[acp] <=> (3R)-3-Hydroxytetradecanoyl-[acyl-carrier protein]. (3R)-3-Hydroxytetradecanoyl-[acyl-carrier protein] + NADP+ <=> 3-Oxotetradecanoyl-[acp] + NADPH + H+ (R04566, EC 1.1.1.100). Catalysed by 3-oxoacyl-[acyl-carrier protein] reductase: fabG, BAE_03430, BAE_13805, BAE_13810, BAE_14315, BAE_15345.
(23) (3R)-3-Hydroxytetradecanoyl-[acyl-carrier protein] <=> trans-Tetradec-2-enoyl-[acp]. (3R)-3-Hydroxytetradecanoyl-[acyl-carrier protein] <=> trans-Tetradec-2-enoyl-[acp] + H2O (R04568, EC 4.2.1.59). Catalysed by 3-hydroxyacyl-[acyl-carrier-protein] dehydratase: fabZ.
(24) trans-Tetradec-2-enoyl-[acp] <=> Tetradecanoyl-[acp]. Tetradecanoyl-[acp] + NAD+ <=> trans-Tetradec-2-enoyl-[acp] + NADH + H+ (R04966, EC 1.3.1.9). Catalysed by enoyl-[acyl-carrier protein] reductase I: BAE_13435. Alternatively: Tetradecanoyl-[acp] + NADP+ <=> trans-Tetradec-2-enoyl-[acp] + NADPH + H+ (R04967, EC 1.3.1.10, 1.3.1.104). Catalysed by enoyl-[acyl-carrier protein] reductase I: BAE_13435; enoyl-[acyl-carrier protein] reductase III: BAE_11815.
(25) Tetradecanoyl-[acp] + Malonyl-[acyl-carrier protein] <=> 3-Oxohexadecanoyl-[acp]. Tetradecanoyl-[acp] + Malonyl-[acyl-carrier protein] <=> 3-Oxohexadecanoyl-[acp] + CO2 + Acyl-carrier protein (R04968, EC 2.3.1.179). Catalysed by 3-oxoacyl-[acyl-carrier-protein] synthase II: fabF.
(26) 3-Oxohexadecanoyl-[acp] <=> (3R)-3-Hydroxypalmitoyl-[acyl-carrier protein]. (3R)-3-Hydroxypalmitoyl-[acyl-carrier protein] + NADP+ <=> 3-Oxohexadecanoyl-[acp] + NADPH + H+ (R04543, EC 1.1.1.100). Catalysed by 3-oxoacyl-[acyl-carrier protein] reductase: fabG, BAE_03430, BAE_13805, BAE_13810, BAE_14315, BAE_15345.
(27) (3R)-3-Hydroxypalmitoyl-[acyl-carrier protein] <=> trans-Hexadec-2-enoyl-[acp]. (3R)-3-Hydroxypalmitoyl-[acyl-carrier protein] <=> trans-Hexadec-2-enoyl-[acp] + H2O (R04544, EC 4.2.1.59). Catalysed by 3-hydroxyacyl-[acyl-carrier-protein] dehydratase: fabZ.
(28) trans-Hexadec-2-enoyl-[acp] <=> Hexadecanoyl-[acp]. Hexadecanoyl-[acp] + NAD+ <=> trans-Hexadec-2-enoyl-[acp] + NADH + H+ (R04969, EC 1.3.1.9). Catalysed by enoyl-[acyl-carrier protein] reductase I: BAE_13435. Alternatively: Hexadecanoyl-[acp] + NADP+ <=> trans-Hexadec-2-enoyl-[acp] + NADPH + H+ (R04970, EC 1.3.1.10, 1.3.1.104). Catalysed by enoyl-[acyl-carrier protein] reductase I: BAE_13435; enoyl-[acyl-carrier protein] reductase III: BAE_11815.

Reaction sequence 2 (genes listed for only part of it)
(1) GTP <=> Formamidopyrimidine nucleoside triphosphate. GTP + H2O <=> Formamidopyrimidine nucleoside triphosphate (R00428, EC 3.5.4.16). Catalysed by GTP cyclohydrolase IA: folE (BAE_17945); GTP cyclohydrolase IB: BAE_11195.
(2) Formamidopyrimidine nucleoside triphosphate <=> 2,5-Diaminopyrimidine nucleoside triphosphate. Formamidopyrimidine nucleoside triphosphate + H2O <=> 2,5-Diaminopyrimidine nucleoside triphosphate + Formate (R05046, EC 3.5.4.16). Catalysed by GTP cyclohydrolase IA: folE; GTP cyclohydrolase IB: BAE_11195.
(3) 2,5-Diaminopyrimidine nucleoside triphosphate <=> 2,5-Diamino-6-(5'-triphosphoryl-3',4'-trihydroxy-2'-oxopentyl)-amino-4-oxopyrimidine (R05048, EC 3.5.4.16). Catalysed by GTP cyclohydrolase IA: folE; GTP cyclohydrolase IB: BAE_11195.
(4) 2,5-Diamino-6-(5'-triphosphoryl-3',4'-trihydroxy-2'-oxopentyl)-amino-4-oxopyrimidine <=> 7,8-Dihydroneopterin 3'-triphosphate. 7,8-Dihydroneopterin 3'-triphosphate + H2O <=> 2,5-Diamino-6-(5'-triphosphoryl-3',4'-trihydroxy-2'-oxopentyl)-amino-4-oxopyrimidine (R04639, EC 3.5.4.16). Catalysed by GTP cyclohydrolase IA: folE; GTP cyclohydrolase IB: BAE_11195.
(5) 7,8-Dihydroneopterin 3'-triphosphate <=> Dihydroneopterin phosphate. Reaction R04638. No gene is listed for this step.
(6) Dihydroneopterin phosphate <=> 7,8-Dihydroneopterin. Reaction R04621. No gene is listed for this step.
* Alternative to steps 5-6: 7,8-Dihydroneopterin 3'-triphosphate <=> 7,8-Dihydroneopterin. 7,8-Dihydroneopterin 3'-triphosphate + 3 H2O <=> 7,8-Dihydroneopterin + 3 Orthophosphate (R04620, EC 3.1.3.1). Catalysed by alkaline phosphatase: BAE_12335.
(7) 7,8-Dihydroneopterin <=> 6-(Hydroxymethyl)-7,8-dihydropterin. 7,8-Dihydroneopterin <=> Glycolaldehyde + 6-(Hydroxymethyl)-7,8-dihydropterin (R03504, EC 4.1.2.25). Catalysed by 7,8-dihydroneopterin aldolase/epimerase/oxygenase: folB (BAE_08005).
(8) 6-(Hydroxymethyl)-7,8-dihydropterin <=> 6-Hydroxymethyl-7,8-dihydropterin diphosphate. ATP + 6-(Hydroxymethyl)-7,8-dihydropterin <=> AMP + 6-Hydroxymethyl-7,8-dihydropterin diphosphate (R03503, EC 2.7.6.3). Catalysed by 2-amino-4-hydroxy-6-hydroxymethyldihydropteridine diphosphokinase: folK (BAE_08010).
(9) From the product of step 7: 6-(Hydroxymethyl)-7,8-dihydropterin <=> Dihydropteroate. 6-(Hydroxymethyl)-7,8-dihydropterin + 4-Aminobenzoate <=> Dihydropteroate + H2O (R03066, EC 2.5.1.15). Catalysed by dihydropteroate synthase: folP (BAE_08000).
(10) From the product of step 8: 6-Hydroxymethyl-7,8-dihydropterin diphosphate <=> Dihydropteroate. 6-Hydroxymethyl-7,8-dihydropterin diphosphate + 4-Aminobenzoate <=> Diphosphate + Dihydropteroate (R03067, EC 2.5.1.15). Catalysed by dihydropteroate synthase: folP.
(11) Dihydropteroate <=> Dihydrofolate. ATP + Dihydropteroate + L-Glutamate <=> ADP + Orthophosphate + Dihydrofolate (R02237, EC 6.3.2.12, 6.3.2.17). Catalysed by dihydrofolate synthase / folylpolyglutamate synthase: BAE_00735.
(12) Dihydrofolate <=> Tetrahydrofolate. Tetrahydrofolate + NAD+ <=> Dihydrofolate + NADH + H+ (R00936, EC 1.5.1.3). Catalysed by dihydrofolate reductase: BAE_17465. Alternatively: Tetrahydrofolate + NADP+ <=> Dihydrofolate + NADPH + H+ (R00939, EC 1.5.1.3). Catalysed by dihydrofolate reductase: BAE_17465.

Reaction sequence 3
(1) beta-D-Glucose 6-phosphate <=> D-Glucono-1,5-lactone 6-phosphate. beta-D-Glucose 6-phosphate + NADP+ <=> D-Glucono-1,5-lactone 6-phosphate + NADPH + H+ (R02736, EC 1.1.1.363, 1.1.1.49). Catalysed by glucose-6-phosphate 1-dehydrogenase: BAE_18495. Alternatively: beta-D-Glucose 6-phosphate + NAD+ <=> D-Glucono-1,5-lactone 6-phosphate + NADH + H+ (R10907, EC 1.1.1.363). Catalysed by glucose-6-phosphate 1-dehydrogenase: BAE_18495.
(2) D-Glucono-1,5-lactone 6-phosphate <=> 6-Phospho-D-gluconate. D-Glucono-1,5-lactone 6-phosphate + H2O <=> 6-Phospho-D-gluconate (R02035, EC 3.1.1.31). Catalysed by 6-phosphogluconolactonase: BAE_00865.
(3) 6-Phospho-D-gluconate <=> D-Ribulose 5-phosphate. 6-Phospho-D-gluconate + NADP+ <=> D-Ribulose 5-phosphate + CO2 + NADPH + H+ (R01528, EC 1.1.1.44). Catalysed by 6-phosphogluconate dehydrogenase: BAE_18540. Alternatively: 6-Phospho-D-gluconate + NAD+ <=> D-Ribulose 5-phosphate + CO2 + NADH + H+ (R10221, EC 1.1.1.343). Catalysed by 6-phosphogluconate dehydrogenase: BAE_18540.
(4) D-Ribulose 5-phosphate <=> D-Xylulose 5-phosphate (R01529, EC 5.1.3.1). Catalysed by ribulose-phosphate 3-epimerase: BAE_15285.
(5) From the product of step 3: D-Ribulose 5-phosphate <=> D-Ribose 5-phosphate. D-Ribose 5-phosphate <=> D-Ribulose 5-phosphate (R01056, EC 5.3.1.6). Catalysed by ribose 5-phosphate isomerase B: rpiB (BAE_05595).
(6) D-Ribose 5-phosphate + D-Xylulose 5-phosphate <=> Sedoheptulose 7-phosphate + D-Glyceraldehyde 3-phosphate. Sedoheptulose 7-phosphate + D-Glyceraldehyde 3-phosphate <=> D-Ribose 5-phosphate + D-Xylulose 5-phosphate (R01641, EC 2.2.1.1). Catalysed by transketolase: tkt (BAE_16340).
(7) Sedoheptulose 7-phosphate + D-Glyceraldehyde 3-phosphate <=> D-Erythrose 4-phosphate + D-Fructose 6-phosphate (R08575, EC 2.2.1.2). Catalysed by transaldolase: fsa (BAE_05680).
(8) D-Erythrose 4-phosphate + D-Xylulose 5-phosphate <=> D-Fructose 6-phosphate + D-Glyceraldehyde 3-phosphate. D-Fructose 6-phosphate + D-Glyceraldehyde 3-phosphate <=> D-Erythrose 4-phosphate + D-Xylulose 5-phosphate (R01067, EC 2.2.1.1). Catalysed by transketolase: tkt.
(9) D-Fructose 6-phosphate <=> alpha-D-Glucose 6-phosphate. alpha-D-Glucose 6-phosphate <=> D-Fructose 6-phosphate (R13199, EC 5.3.1.9). Catalysed by glucose-6-phosphate isomerase: BAE_02645.
(10) alpha-D-Glucose 6-phosphate <=> beta-D-Glucose 6-phosphate (R02739, EC 5.3.1.9). Catalysed by glucose-6-phosphate isomerase: BAE_02645.

Reaction sequence 4
(1) Acetyl-CoA + Oxaloacetate <=> Citrate. Citrate + CoA <=> Acetyl-CoA + H2O + Oxaloacetate (R00351, EC 2.3.3.1, 2.3.3.5). Catalysed by citrate synthase: BAE_17125; 2-methylcitrate synthase: BAE_01250.
(2) Citrate <=> Isocitrate. Citrate <=> cis-Aconitate + H2O (R01325, EC 4.2.1.3). Catalysed by aconitate hydratase A / 2-methylisocitrate dehydratase: acnA (BAE_16390). Then: Isocitrate <=> cis-Aconitate + H2O (R01900, EC 4.2.1.3). Catalysed by aconitate hydratase A / 2-methylisocitrate dehydratase: acnA. Alternatively: Citrate <=> Isocitrate (R01324, EC 4.2.1.3). Catalysed by aconitate hydratase A / 2-methylisocitrate dehydratase: acnA.
(3) Isocitrate <=> 2-Oxoglutarate. Isocitrate + NADP+ <=> Oxalosuccinate + NADPH + H+ (R01899, EC 1.1.1.42). Catalysed by isocitrate dehydrogenase: BAE_01245. Then: Oxalosuccinate <=> 2-Oxoglutarate + CO2 (R00268, EC 1.1.1.42). Catalysed by isocitrate dehydrogenase: BAE_01245. Alternatively: Isocitrate + NADP+ <=> 2-Oxoglutarate + CO2 + NADPH + H+ (R00267, EC 1.1.1.42). Catalysed by isocitrate dehydrogenase: BAE_01245.
(4) 2-Oxoglutarate + Enzyme N6-(lipoyl)lysine => [Dihydrolipoyllysine-residue succinyltransferase] S-succinyldihydrolipoyllysine. 2-Oxoglutarate + Thiamin diphosphate <=> 3-Carboxy-1-hydroxypropyl-ThPP + CO2 (R00621, EC 1.2.4.2). Catalysed by 2-oxoglutarate dehydrogenase E1 component: BAE_17205. Then: 3-Carboxy-1-hydroxypropyl-ThPP + Enzyme N6-(lipoyl)lysine <=> [Dihydrolipoyllysine-residue succinyltransferase] S-succinyldihydrolipoyllysine + Thiamin diphosphate (R03316, EC 1.2.4.2). Catalysed by 2-oxoglutarate dehydrogenase E1 component: BAE_17205. Alternatively: 2-Oxoglutarate + Enzyme N6-(lipoyl)lysine <=> [Dihydrolipoyllysine-residue succinyltransferase] S-succinyldihydrolipoyllysine + CO2 (R01700, EC 1.2.4.2). Catalysed by 2-oxoglutarate dehydrogenase E1 component: BAE_17205.
(5) [Dihydrolipoyllysine-residue succinyltransferase] S-succinyldihydrolipoyllysine => Succinyl-CoA + Enzyme N6-(dihydrolipoyl)lysine. Succinyl-CoA + Enzyme N6-(dihydrolipoyl)lysine <=> CoA + [Dihydrolipoyllysine-residue succinyltransferase] S-succinyldihydrolipoyllysine (R02570, EC 2.3.1.61). Catalysed by 2-oxoglutarate dehydrogenase E2 component (dihydrolipoamide succinyltransferase): BAE_17200.
(6) Enzyme N6-(dihydrolipoyl)lysine <=> Enzyme N6-(lipoyl)lysine. Enzyme N6-(dihydrolipoyl)lysine + NAD+ <=> Enzyme N6-(lipoyl)lysine + NADH + H+ (R07618, EC 1.8.1.4). Catalysed by dihydrolipoyl dehydrogenase: lpdA (BAE_13625), lpdA (BAE_13800), lpdA (BAE_14665), lpdA (BAE_18635).
(7) Succinyl-CoA <=> Succinate. ATP + Succinate + CoA <=> ADP + Orthophosphate + Succinyl-CoA (R00405, EC 6.2.1.5). Catalysed by succinyl-CoA synthetase alpha subunit: BAE_15435; succinyl-CoA synthetase beta subunit: BAE_15430.
(8) Succinate <=> Fumarate. Quinone + Succinate <=> Hydroquinone + Fumarate (R02164, EC 1.3.5.1). Catalysed by succinate dehydrogenase flavoprotein subunit: BAE_00995; succinate dehydrogenase iron-sulfur subunit: BAE_00990; succinate dehydrogenase cytochrome b subunit: BAE_01000.
(9) Fumarate <=> (S)-Malate. (S)-Malate <=> Fumarate + H2O (R01082, EC 4.2.1.2). Catalysed by fumarate hydratase, class II: fumC (BAE_03365).
(10) (S)-Malate <=> Oxaloacetate. (S)-Malate + NAD+ <=> Oxaloacetate + NADH + H+ (R00342, EC 1.1.1.37). Catalysed by malate dehydrogenase: mdh (BAE_01240).

Reaction sequence 5
(1) Pyruvate <=> (S)-2-Acetolactate. (S)-2-Acetolactate + CO2 <=> 2 Pyruvate (R00226, EC 2.2.1.6). Catalysed by acetolactate synthase I/II/III large subunit: ilvB (BAE_00855), BAE_05280, BAE_09365; acetolactate synthase I/III small subunit: ilvN (BAE_00850).
(2) (S)-2-Acetolactate <=> 3-Hydroxy-3-methyl-2-oxobutanoic acid (R05071, EC 1.1.1.86). Catalysed by ketol-acid reductoisomerase: BAE_00845.
(3) 3-Hydroxy-3-methyl-2-oxobutanoic acid => (R)-2,3-Dihydroxy-3-methylbutanoate. (R)-2,3-Dihydroxy-3-methylbutanoate + NADP+ <=> 3-Hydroxy-3-methyl-2-oxobutanoic acid + NADPH + H+ (R04440, EC 1.1.1.86). Catalysed by ketol-acid reductoisomerase: BAE_00845.
* Alternative to steps 2-3: (S)-2-Acetolactate => (R)-2,3-Dihydroxy-3-methylbutanoate. (R)-2,3-Dihydroxy-3-methylbutanoate + NADP+ <=> (S)-2-Acetolactate + NADPH + H+ (R04439, EC 1.1.1.86). Catalysed by ketol-acid reductoisomerase: BAE_00845.
(4) (R)-2,3-Dihydroxy-3-methylbutanoate <=> 3-Methyl-2-oxobutanoic acid. (R)-2,3-Dihydroxy-3-methylbutanoate <=> 3-Methyl-2-oxobutanoic acid + H2O (R04441, EC 4.2.1.9). Catalysed by dihydroxy-acid dehydratase: ilvD (BAE_17495).
(5) 3-Methyl-2-oxobutanoic acid <=> L-Valine. L-Valine + 2-Oxoglutarate <=> 3-Methyl-2-oxobutanoic acid + L-Glutamate (R01214, EC 2.6.1.42). Catalysed by branched-chain amino acid aminotransferase: BAE_00860, BAE_06335.
(6) New starting compound: 2-Oxobutanoate <=> (S)-2-Aceto-2-hydroxybutanoate. Pyruvate + 2-Oxobutanoate <=> (S)-2-Aceto-2-hydroxybutanoate + CO2 (R08648, EC 2.2.1.6). Catalysed by acetolactate synthase I/II/III large subunit: ilvB, BAE_05280, BAE_09365; acetolactate synthase I/III small subunit: ilvN.
(7) (S)-2-Aceto-2-hydroxybutanoate <=> (R)-3-Hydroxy-3-methyl-2-oxopentanoate (R05069, EC 1.1.1.86). Catalysed by ketol-acid reductoisomerase: BAE_00845.
(8) (R)-3-Hydroxy-3-methyl-2-oxopentanoate => (R)-2,3-Dihydroxy-3-methylpentanoate. (R)-2,3-Dihydroxy-3-methylpentanoate + NADP+ <=> (R)-3-Hydroxy-3-methyl-2-oxopentanoate + NADPH + H+ (R05068, EC 1.1.1.86). Catalysed by ketol-acid reductoisomerase: BAE_00845.
(9) (R)-2,3-Dihydroxy-3-methylpentanoate <=> (S)-3-Methyl-2-oxopentanoic acid. (R)-2,3-Dihydroxy-3-methylpentanoate <=> (S)-3-Methyl-2-oxopentanoic acid + H2O (R05070, EC 4.2.1.9). Catalysed by dihydroxy-acid dehydratase: ilvD.
(10) (S)-3-Methyl-2-oxopentanoic acid <=> L-Isoleucine. L-Isoleucine + 2-Oxoglutarate <=> (S)-3-Methyl-2-oxopentanoic acid + L-Glutamate (R02199, EC 2.6.1.42). Catalysed by branched-chain amino acid aminotransferase: BAE_00860, BAE_06335.

Reaction sequence 6
(1) 5-Phospho-alpha-D-ribose 1-diphosphate + L-Glutamine <=> 5-Phosphoribosylamine. 5-Phosphoribosylamine + Diphosphate + L-Glutamate <=> L-Glutamine + 5-Phospho-alpha-D-ribose 1-diphosphate + H2O (R01072, EC 2.4.2.14). Catalysed by amidophosphoribosyltransferase: BAE_10850.
(2) 5-Phosphoribosylamine <=> 5'-Phosphoribosylglycinamide. ATP + 5-Phosphoribosylamine + Glycine <=> ADP + Orthophosphate + 5'-Phosphoribosylglycinamide (R04144, EC 6.3.4.13). Catalysed by phosphoribosylamine---glycine ligase: BAE_10870.
(3) 5'-Phosphoribosylglycinamide <=> 5'-Phosphoribosyl-N-formylglycinamide. 10-Formyltetrahydrofolate + 5'-Phosphoribosylglycinamide <=> Tetrahydrofolate + 5'-Phosphoribosyl-N-formylglycinamide (R04325, EC 2.1.2.2). Catalysed by phosphoribosylglycinamide formyltransferase 1: BAE_10860.
(4) 5'-Phosphoribosyl-N-formylglycinamide <=> 2-(Formamido)-N1-(5'-phosphoribosyl)acetamidine. ATP + 5'-Phosphoribosyl-N-formylglycinamide + L-Glutamine + H2O <=> ADP + Orthophosphate + 2-(Formamido)-N1-(5'-phosphoribosyl)acetamidine + L-Glutamate (R04463, EC 6.3.5.3). Catalysed by phosphoribosylformylglycinamidine synthase subunit PurS: BAE_10835; phosphoribosylformylglycinamidine synthase subunit PurQ / glutaminase: BAE_10840; phosphoribosylformylglycinamidine synthase subunit PurL: BAE_10845.
(5) 2-(Formamido)-N1-(5'-phosphoribosyl)acetamidine <=> Aminoimidazole ribotide. ATP + 2-(Formamido)-N1-(5'-phosphoribosyl)acetamidine <=> ADP + Orthophosphate + Aminoimidazole ribotide (R04208, EC 6.3.3.1). Catalysed by phosphoribosylformylglycinamidine cyclo-ligase: BAE_10855.
(6) Aminoimidazole ribotide <=> 5-Carboxyamino-1-(5-phospho-D-ribosyl)imidazole. ATP + Aminoimidazole ribotide + HCO3- <=> ADP + Orthophosphate + 5-Carboxyamino-1-(5-phospho-D-ribosyl)imidazole (R07404, EC 6.3.4.18). Catalysed by 5-(carboxyamino)imidazole ribonucleotide synthase: BAE_10820.
(7) 5-Carboxyamino-1-(5-phospho-D-ribosyl)imidazole <=> 1-(5-Phospho-D-ribosyl)-5-amino-4-imidazolecarboxylate (R07405, EC 5.4.99.18). Catalysed by 5-(carboxyamino)imidazole ribonucleotide mutase: purE (BAE_10815).
(8) 1-(5-Phospho-D-ribosyl)-5-amino-4-imidazolecarboxylate <=> 1-(5'-Phosphoribosyl)-5-amino-4-(N-succinocarboxamide)-imidazole. ATP + 1-(5-Phospho-D-ribosyl)-5-amino-4-imidazolecarboxylate + L-Aspartate <=> ADP + Orthophosphate + 1-(5'-Phosphoribosyl)-5-amino-4-(N-succinocarboxamide)-imidazole (R04591, EC 6.3.2.6). Catalysed by phosphoribosylaminoimidazole-succinocarboxamide synthase: BAE_10830.
(9) 1-(5'-Phosphoribosyl)-5-amino-4-(N-succinocarboxamide)-imidazole <=> 1-(5'-Phosphoribosyl)-5-amino-4-imidazolecarboxamide. 1-(5'-Phosphoribosyl)-5-amino-4-(N-succinocarboxamide)-imidazole <=> Fumarate + 1-(5'-Phosphoribosyl)-5-amino-4-imidazolecarboxamide (R04559, EC 4.3.2.2). Catalysed by adenylosuccinate lyase: BAE_10825.
(10) 1-(5'-Phosphoribosyl)-5-amino-4-imidazolecarboxamide <=> 1-(5'-Phosphoribosyl)-5-formamido-4-imidazolecarboxamide. 10-Formyltetrahydrofolate + 1-(5'-Phosphoribosyl)-5-amino-4-imidazolecarboxamide <=> Tetrahydrofolate + 1-(5'-Phosphoribosyl)-5-formamido-4-imidazolecarboxamide (R04560, EC 2.1.2.3). Catalysed by phosphoribosylaminoimidazolecarboxamide formyltransferase / IMP cyclohydrolase: purH (BAE_10865).
(11) 1-(5'-Phosphoribosyl)-5-formamido-4-imidazolecarboxamide <=> IMP. IMP + H2O <=> 1-(5'-Phosphoribosyl)-5-formamido-4-imidazolecarboxamide (R01127, EC 3.5.4.10). Catalysed by phosphoribosylaminoimidazolecarboxamide formyltransferase / IMP cyclohydrolase: purH.

Reaction sequence 7
(1) L-Methionine <=> S-Adenosyl-L-methionine. Orthophosphate + Diphosphate + S-Adenosyl-L-methionine <=> ATP + L-Methionine + H2O (R00177, EC 2.5.1.6). Catalysed by S-adenosylmethionine synthetase: BAE_01955.
(2) S-Adenosyl-L-methionine <=> S-Adenosylmethioninamine. S-Adenosyl-L-methionine + H+ <=> S-Adenosylmethioninamine + CO2 (R00178, EC 4.1.1.50). Catalysed by S-adenosylmethionine decarboxylase: BAE_01200.
(3) S-Adenosylmethioninamine <=> 5'-Methylthioadenosine. S-Adenosylmethioninamine + Putrescine <=> 5'-Methylthioadenosine + Spermidine (R01920, EC 2.5.1.16). Catalysed by spermidine synthase: BAE_05810.
(4) 5'-Methylthioadenosine <=> 5-Methylthio-D-ribose. 5'-Methylthioadenosine + H2O <=> Adenine + 5-Methylthio-D-ribose (R01401, EC 3.2.2.9). Catalysed by adenosylhomocysteine nucleosidase: BAE_00315.
(5) 5-Methylthio-D-ribose <=> S-Methyl-5-thio-D-ribose 1-phosphate. ATP + 5-Methylthio-D-ribose <=> ADP + S-Methyl-5-thio-D-ribose 1-phosphate (R04143, EC 2.7.1.100). Catalysed by 5-methylthioribose kinase: BAE_14140.
* Alternative to steps 4-5: 5'-Methylthioadenosine <=> S-Methyl-5-thio-D-ribose 1-phosphate. 5'-Methylthioadenosine + Orthophosphate <=> Adenine + S-Methyl-5-thio-D-ribose 1-phosphate (R01402, EC 2.4.2.28). Catalysed by purine-nucleoside/S-methyl-5'-thioadenosine phosphorylase / adenosine deaminase: BAE_15070.
(6) S-Methyl-5-thio-D-ribose 1-phosphate <=> S-Methyl-5-thio-D-ribulose 1-phosphate (R04420, EC 5.3.1.23). Catalysed by methylthioribose-1-phosphate isomerase: mtnA (BAE_14135).
(7) S-Methyl-5-thio-D-ribulose 1-phosphate <=> 2,3-Diketo-5-methylthiopentyl-1-phosphate. S-Methyl-5-thio-D-ribulose 1-phosphate <=> 2,3-Diketo-5-methylthiopentyl-1-phosphate + H2O (R07392, EC 4.2.1.109). Catalysed by methylthioribulose-1-phosphate dehydratase: mtnB (BAE_14160).
(8) 2,3-Diketo-5-methylthiopentyl-1-phosphate <=> 2-Hydroxy-3-keto-5-methylthiopentenyl-1-phosphate (R07393, EC 5.3.2.5). Catalysed by 2,3-diketo-5-methylthiopentyl-1-phosphate enolase: mtnW (BAE_14150).
(9) 2-Hydroxy-3-keto-5-methylthiopentenyl-1-phosphate <=> 1,2-Dihydroxy-5-(methylthio)pent-1-en-3-one. 2-Hydroxy-3-keto-5-methylthiopentenyl-1-phosphate + H2O <=> 1,2-Dihydroxy-5-(methylthio)pent-1-en-3-one + Orthophosphate (R07394, EC 3.1.3.87). Catalysed by 2-hydroxy-3-keto-5-methylthiopentenyl-1-phosphate phosphatase: BAE_14155.
(10) 1,2-Dihydroxy-5-(methylthio)pent-1-en-3-one <=> 4-Methylthio-2-oxobutanoic acid. 1,2-Dihydroxy-5-(methylthio)pent-1-en-3-one + Oxygen <=> 4-Methylthio-2-oxobutanoic acid + Formate (R07364, EC 1.13.11.54). Catalysed by 1,2-dihydroxy-3-keto-5-methylthiopentene dioxygenase: BAE_14165.
(11) 4-Methylthio-2-oxobutanoic acid => L-Methionine. L-Glutamine + 4-Methylthio-2-oxobutanoic acid <=> 2-Oxoglutaramate + L-Methionine (R12507, EC 2.6.1.117). Catalysed by L-glutamine---4-(methylsulfanyl)-2-oxobutanoate aminotransferase: BAE_14145.

Reaction sequence 8
(1) alpha-D-Glucose <=> alpha-D-Glucose 6-phosphate. ATP + alpha-D-Glucose <=> ADP + alpha-D-Glucose 6-phosphate (R01786, EC 2.7.1.2). Catalysed by glucokinase: BAE_18990.
(2) alpha-D-Glucose 6-phosphate <=> D-Fructose 6-phosphate. Reaction R13199 (BAE_02645), as in step 9 of reaction sequence 3.
(3) D-Fructose 6-phosphate <=> D-Fructose 1,6-bisphosphate. ATP + D-Fructose 6-phosphate <=> ADP + D-Fructose 1,6-bisphosphate (R00756, EC 2.7.1.11). Catalysed by 6-phosphofructokinase 1: pfkA (BAE_01275).
(4) D-Fructose 1,6-bisphosphate <=> Glycerone phosphate + D-Glyceraldehyde 3-phosphate (R01068, EC 4.1.2.13). Catalysed by fructose-bisphosphate aldolase, class II: fba (BAE_05685).
(5) Glycerone phosphate <=> D-Glyceraldehyde 3-phosphate. D-Glyceraldehyde 3-phosphate <=> Glycerone phosphate (R01015, EC 5.3.1.1). Catalysed by triosephosphate isomerase (TIM): BAE_03830.
(6) D-Glyceraldehyde 3-phosphate <=> 3-Phospho-D-glyceroyl phosphate. D-Glyceraldehyde 3-phosphate + Orthophosphate + NAD+ <=> 3-Phospho-D-glyceroyl phosphate + NADH + H+ (R01061, EC 1.2.1.12, 1.2.1.59). Catalysed by glyceraldehyde 3-phosphate dehydrogenase (phosphorylating): gap (BAE_03840); glyceraldehyde-3-phosphate dehydrogenase (NAD(P)+) (phosphorylating): BAE_01205. Alternatively: D-Glyceraldehyde 3-phosphate + Orthophosphate + NADP+ <=> 3-Phospho-D-glyceroyl phosphate + NADPH + H+ (R01063, EC 1.2.1.59). Catalysed by glyceraldehyde-3-phosphate dehydrogenase (NAD(P)+) (phosphorylating): BAE_01205.
(7) 3-Phospho-D-glyceroyl phosphate <=> 3-Phospho-D-glycerate. ATP + 3-Phospho-D-glycerate <=> ADP + 3-Phospho-D-glyceroyl phosphate (R01512, EC 2.7.2.3). Catalysed by phosphoglycerate kinase: pgk (BAE_03835).
(8) 3-Phospho-D-glycerate <=> 2-Phospho-D-glycerate. 2-Phospho-D-glycerate <=> 3-Phospho-D-glycerate (R01518, EC 5.4.2.11, 5.4.2.12). Catalysed by 2,3-bisphosphoglycerate-dependent phosphoglycerate mutase: BAE_12015; 2,3-bisphosphoglycerate-independent phosphoglycerate mutase: BAE_03825.
(9) 2-Phospho-D-glycerate <=> Phosphoenolpyruvate. 2-Phospho-D-glycerate <=> Phosphoenolpyruvate + H2O (R00658, EC 4.2.1.11). Catalysed by enolase 1/2/3: eno (BAE_03820).
(10) Phosphoenolpyruvate <=> Pyruvate. ATP + Pyruvate <=> ADP + Phosphoenolpyruvate (R00200, EC 2.7.1.40). Catalysed by pyruvate kinase: pyk (BAE_01270).

Reaction sequence 9
(1) 5-Phospho-alpha-D-ribose 1-diphosphate <=> 1-(5-Phospho-D-ribosyl)-ATP. 1-(5-Phospho-D-ribosyl)-ATP + Diphosphate <=> ATP + 5-Phospho-alpha-D-ribose 1-diphosphate (R01071, EC 2.4.2.17). Catalysed by ATP phosphoribosyltransferase: BAE_04610; ATP phosphoribosyltransferase regulatory subunit: BAE_04615.
(2) 1-(5-Phospho-D-ribosyl)-ATP <=> Phosphoribosyl-AMP. 1-(5-Phospho-D-ribosyl)-ATP + H2O <=> Phosphoribosyl-AMP + Diphosphate (R04035, EC 3.6.1.31). Catalysed by phosphoribosyl-AMP cyclohydrolase / phosphoribosyl-ATP pyrophosphohydrolase: BAE_04580.

Name of this pathway: Metabolic pathways - Bacillus aerophilus
KEGG pathway baer01100
Class: Pathway map
